Lactococcus lactis subsp cremoris UC509 9 (ModelSEED/AGORA2_models): TETRAHYDROBIOPTERIN METABOLISM
Organism: Lactococcus lactis
4 reactions and 3 genes.
The model file names no subsystems; reactions are grouped by the subsystem or pathway that their identifiers have in BiGG, VMH, KEGG or MetaCyc, so a group may be only a fragment of its pathway.

1. GTP 7, 8-8, 9-Dihydrolase (r0120), EC 3.5.4.16
   GTP + H2O => Formamidopyrimidine nucleoside triphosphate  (cytoplasm)
   Genes: UC509_RS05835
   MetaNetX MNXR2834

2. NADPH:6, 7-Dihydropteridine Oxidoreductase Ec:1.5.1.34 (r0398)
   6,7-dihydrobiopterin + H+ + NADPH => NADP+ + 5,6,7,8-tetrahydrobiopterin  (cytoplasm)
   Genes: UC509_RS08340 or UC509_RS00925
   MetaNetX MNXR105334

3. 2-Amino-4-Hydroxy-6- (Erythro-1, 2, 3-Trihydroxypropyl) Dihydropteridine Triphosphate 7, 8-8, 9-Dihydrolase (r0708), EC 3.5.4.16
   7,8-dihydroneopterin 3-triphosphate(4-) + H2O => 2,5-Diamino-6-(5-triphosphoryl-3,4-trihydroxy-2-oxopentyl)- amino-4-oxopyrimidine  (cytoplasm)
   Genes: UC509_RS05835
   MetaNetX MNXR74304

4. GTP 7, 8-8, 9-Dihydrolase (r0777), EC 3.5.4.16
   2,5-Diaminopyrimidine nucleoside triphosphate => 2,5-Diamino-6-(5-triphosphoryl-3,4-trihydroxy-2-oxopentyl)- amino-4-oxopyrimidine  (cytoplasm)
   Genes: UC509_RS05835
   MetaNetX MNXR74388